Pseudomonas_aeruginosa_BLD16_1_SEED_model (liaochen1988/Source_code_for_Pseudomonas_Metabolomics_Paper): Reactions with no subsystem (part 2 of 3)
Organism: Pseudomonas aeruginosa
423 reactions and 319 genes.

136. glycerol-3-phosphate dehydrogenase (menaquinone-8), EC 1.1.99.5
   Glycerol-3-phosphate + Menaquinone 8 -> Glycerone-phosphate + Menaquinol 8  (cytosol_0)
   Genes: fig|287.6642.peg.1498 or fig|287.6642.peg.2121

137. fumarate reductase, EC 1.3.99.1
   Fumarate + Menaquinol 8 <-> Succinate + Menaquinone 8  (cytosol_0)
   Genes: fig|287.6642.peg.4151 or unknown genes and fig|287.6642.peg.4152 and fig|287.6642.peg.4153 and unknown genes or (fig|287.6642.peg.4150 and fig|287.6642.peg.4151)

138. fumarate reductase, EC 1.3.99.1
   Fumarate + 2-Demethylmenaquinol 8 <-> Succinate + 2-Demethylmenaquinone 8  (cytosol_0)
   Genes: fig|287.6642.peg.4151 or (unknown gene and fig|287.6642.peg.4153 and unknown gene and fig|287.6642.peg.4152 and unknown genes or (fig|287.6642.peg.4150 and fig|287.6642.peg.4151)

139. quinone reductase, EC 1.6.5.2, 1.6.5.3
   NADH + H+ + 2-Demethylmenaquinone 8 -> NAD + 2-Demethylmenaquinol 8  (cytosol_0)
   Genes: fig|287.6642.peg.2648 or fig|287.6642.peg.5417

140. Glycolate oxidase
   Glycolate + 2-Demethylmenaquinone 8 -> Glyoxalate + 2-Demethylmenaquinol 8  (cytosol_0)
   Genes: fig|287.6642.peg.6388 and fig|287.6642.peg.6387 and fig|287.6642.peg.6389

141. aldehyde dehydrogenase (glyoxylate, NAD)
   H2O + NAD + Glyoxalate <-> NADH + 2 H+ + Oxalate  (cytosol_0)
   Genes: fig|287.6642.peg.1012 or fig|287.6642.peg.6344 or fig|287.6642.peg.242 or fig|287.6642.peg.1585 or fig|287.6642.peg.832 or fig|287.6642.peg.3630 or fig|287.6642.peg.3481 or fig|287.6642.peg.427

142. Glycolate oxidase
   Glycolate + Ubiquinone-8 <-> Glyoxalate + Ubiquinol-8  (cytosol_0)
   Genes: fig|287.6642.peg.6388 and fig|287.6642.peg.6387 and fig|287.6642.peg.6389

143. S-adenosylmethione:2-demethylmenaquinone methyltransferase
   S-Adenosyl-L-methionine + 2-Demethylmenaquinone 8 -> S-Adenosyl-homocysteine + Menaquinone 8 + H+  (cytosol_0)
   Genes: unknown gene

144. S-Adenosyl-L-methionine:calmodulin-L-lysine N6-methyltransferase, EC 2.1.1.60
   S-Adenosyl-L-methionine + Calmodulin L-lysine <-> S-Adenosyl-homocysteine + H+ + Calmodulin N6-methyl-L-lysine  (cytosol_0)
   Genes: fig|287.6642.peg.1933

145. NADH dehydrogenase (menaquinone-8 & 0 protons), EC 1.6.5.3
   NADH + H+ + Menaquinone 8 -> NAD + Menaquinol 8  (cytosol_0)
   Genes: fig|287.6642.peg.5417 or fig|287.6642.peg.2648

146. Malate dehydrogenase (menaquinone 8 as acceptor), EC 1.1.99.16
   L-Malate + Menaquinone 8 -> Oxaloacetate + Menaquinol 8  (cytosol_0)
   Genes: fig|287.6642.peg.1636 or fig|287.6642.peg.5531

147. L-Lactate dehydrogenase (menaquinone), EC 1.1.2.3
   L-Lactate + Menaquinone 8 -> Pyruvate + Menaquinol 8  (cytosol_0)
   Genes: fig|287.6642.peg.5678 or fig|287.6642.peg.3161

148. 2-Acetolactate pyruvate-lyase (carboxylating), EC 2.2.1.6
   TPP + ALCTT <-> Pyruvate + 2-Hydroxyethyl-ThPP  (cytosol_0)
   Genes: fig|287.6642.peg.5598 and fig|287.6642.peg.5599

149. (S)-2-Aceto-2-hydroxybutanoate pyruvate-lyase (carboxylating), EC 2.2.1.6
   2-Oxobutyrate + 2-Hydroxyethyl-ThPP <-> TPP + 2-Aceto-2-hydroxybutanoate  (cytosol_0)
   Genes: fig|287.6642.peg.5598 and fig|287.6642.peg.5599

150. Glycolate oxidase
   Glycolate + Menaquinone 8 -> Glyoxalate + Menaquinol 8  (cytosol_0)
   Genes: fig|287.6642.peg.6387 and fig|287.6642.peg.6388 and fig|287.6642.peg.6389

151. Lysophospholipase L2 (2-acylglycerophosphotidate, n-C16:0), EC 3.1.1.5
   H2O + 2-hexadecanoyl-sn-glycerol 3-phosphate <-> 2 H+ + Glycerol-3-phosphate + Palmitate  (cytosol_0)
   Genes: fig|287.6642.peg.1794 or fig|287.6642.peg.366

152. glycerol-3-phosphate acyltransferase (C14:0), EC 2.3.1.15
   Glycerol-3-phosphate + Myristoyl-ACP -> ACP + 1-tetradecanoyl-sn-glycerol 3-phosphate  (cytosol_0)
   Genes: fig|287.6642.peg.1408

153. myristoyl-1-acylglycerol-3-phosphate O-acyltransferase, EC 2.3.1.51
   H+ + Myristoyl-CoA + 1-tetradecanoyl-sn-glycerol 3-phosphate -> CoA + 1,2-ditetradecanoyl-sn-glycerol 3-phosphate  (cytosol_0)
   Genes: fig|287.6642.peg.419

154. CDP-diacylglycerol synthetase (n-C14:0), EC 2.7.7.41
   CTP + 1,2-ditetradecanoyl-sn-glycerol 3-phosphate <-> PPi + H+ + CDP-1,2-ditetradecanoylglycerol  (cytosol_0)
   Genes: fig|287.6642.peg.1430 or fig|287.6642.peg.2995

155. Phosphatidylserine syntase (n-C14:0), EC 2.7.8.8
   L-Serine + CDP-1,2-ditetradecanoylglycerol -> CMP + 2 H+ + phosphatidylserine ditetradecanoyl  (cytosol_0)
   Genes: fig|287.6642.peg.5596

156. Phosphatidylserine decarboxylase (n-C14:0), EC 4.1.1.65
   2 H+ + phosphatidylserine ditetradecanoyl <-> CO2 + phosphatidylethanolamine ditetradecanoyl  (cytosol_0)
   Genes: fig|287.6642.peg.5871

157. Phosphatidylglycerol synthase (n-C14:0), EC 2.7.8.5
   Glycerol-3-phosphate + CDP-1,2-ditetradecanoylglycerol <-> CMP + Phosphatidylglycerophosphate ditetradecanoyl  (cytosol_0)
   Genes: fig|287.6642.peg.2779

158. phosphatidylglycerol phosphate phosphatase (n-C14:0), EC 3.1.3.27
   H2O + Phosphatidylglycerophosphate ditetradecanoyl -> Phosphate + H+ + Phosphatidylglycerol ditetradecanoyl  (cytosol_0)
   Genes: fig|287.6642.peg.983

159. diacylglycerol kinase (n-C14:0), EC 2.7.1.107
   ATP + 1,2-Diacyl-sn-glycerol ditetradecanoyl <-> ADP + 1,2-ditetradecanoyl-sn-glycerol 3-phosphate  (cytosol_0)
   Genes: fig|287.6642.peg.1478

160. Lysophospholipase L1 (2-acylglycerophosphotidate, n-C14:0) (periplasm), EC 3.1.1.5
   H2O + 1-tetradecanoyl-sn-glycerol 3-phosphate <-> H+ + Glycerol-3-phosphate + Myristic acid  (cytosol_0)
   Genes: fig|287.6642.peg.1794 or fig|287.6642.peg.366

161. glycerol-3-phosphate acyltransferase (C18:1), EC 2.3.1.15
   2 H+ + Glycerol-3-phosphate + Octadecenoyl-ACP -> ACP + 1-octadec-11-enoyl-sn-glycerol 3-phosphate  (cytosol_0)
   Genes: fig|287.6642.peg.1408

162. 1-octadec-7-enoyl-sn-glycerol 3-phosphate O-acyltransferase (n-C18:1), EC 2.3.1.51
   H+ + Octadecenoyl-ACP + 1-octadec-11-enoyl-sn-glycerol 3-phosphate -> ACP + 1,2-dioctadec-11-enoyl-sn-glycerol 3-phosphate  (cytosol_0)
   Genes: fig|287.6642.peg.419

163. diacylglycerol kinase (n-C18:1), EC 2.7.1.107
   ATP + 1,2-Diacyl-sn-glycerol dioctadec-11-enoyl <-> ADP + 1,2-dioctadec-11-enoyl-sn-glycerol 3-phosphate  (cytosol_0)
   Genes: fig|287.6642.peg.1478

164. CDP-diacylglycerol synthetase (n-C18:1), EC 2.7.7.41
   CTP + 1,2-dioctadec-11-enoyl-sn-glycerol 3-phosphate <-> PPi + H+ + CDP-1,2-dioctadec-11-enoylglycerol  (cytosol_0)
   Genes: fig|287.6642.peg.1430 or fig|287.6642.peg.2995

165. Phosphatidylserine syntase (n-C18:1), EC 2.7.8.8
   L-Serine + CDP-1,2-dioctadec-11-enoylglycerol -> CMP + 2 H+ + phosphatidylserine dioctadec-11-enoyl  (cytosol_0)
   Genes: fig|287.6642.peg.5596

166. Phosphatidylserine decarboxylase (n-C18:1), EC 4.1.1.65
   2 H+ + phosphatidylserine dioctadec-11-enoyl <-> CO2 + phosphatidylethanolamine dioctadec-11-enoyl  (cytosol_0)
   Genes: fig|287.6642.peg.5871

167. Phosphatidylglycerol synthase (n-C14:1), EC 2.7.8.5
   Glycerol-3-phosphate + CDP-1,2-ditetradec-7-enoylglycerol <-> CMP + Phosphatidylglycerophosphate ditetradec-7-enoyl  (cytosol_0)
   Genes: fig|287.6642.peg.2779

168. phosphatidylglycerol phosphate phosphatase (n-C14:1), EC 3.1.3.27
   H2O + Phosphatidylglycerophosphate ditetradec-7-enoyl -> Phosphate + H+ + Phosphatidylglycerol ditetradec-7-enoyl  (cytosol_0)
   Genes: fig|287.6642.peg.983

169. Lysophospholipase L2 (2-acylglycerophosphotidate, n-C14:0), EC 3.1.1.5
   H2O + 2-tetradecanoyl-sn-glycerol 3-phosphate <-> 2 H+ + Glycerol-3-phosphate + Myristic acid  (cytosol_0)
   Genes: fig|287.6642.peg.1794 or fig|287.6642.peg.366

170. glycerol-3-phosphate acyltransferase (C14:1), EC 2.3.1.15
   2 H+ + Glycerol-3-phosphate + Tetradecenoyl-ACP -> ACP + 1-tetradec-7-enoyl-sn-glycerol 3-phosphate  (cytosol_0)
   Genes: fig|287.6642.peg.1408

171. Lysophospholipase L1 (2-acylglycerophosphotidate, n-C14:1) (periplasm), EC 3.1.1.5
   H2O + 1-tetradec-7-enoyl-sn-glycerol 3-phosphate -> 2 H+ + Glycerol-3-phosphate + tetradecenoate  (cytosol_0)
   Genes: fig|287.6642.peg.1794 or fig|287.6642.peg.366

172. glycerol 3 phosphate acyl coa acyltransferase 16 0, EC 2.3.1.15
   H+ + Glycerol-3-phosphate + Palmitoyl-CoA -> CoA + 1-hexadecanoyl-sn-glycerol 3-phosphate  (cytosol_0)
   Genes: fig|287.6642.peg.1408

173. 1-hexadecanoyl-sn-glycerol 3-phosphate O-acyltransferase (n-C16:0), EC 2.3.1.51
   H+ + Palmitoyl-ACP + 1-hexadecanoyl-sn-glycerol 3-phosphate -> ACP + 1,2-dihexadecanoyl-sn-glycerol 3-phosphate  (cytosol_0)
   Genes: fig|287.6642.peg.419

174. diacylglycerol kinase (n-C16:0), EC 2.7.1.107
   ATP + 1,2-Diacyl-sn-glycerol dihexadecanoyl <-> ADP + 1,2-dihexadecanoyl-sn-glycerol 3-phosphate  (cytosol_0)
   Genes: fig|287.6642.peg.1478

175. CDP-diacylglycerol synthetase (n-C16:0), EC 2.7.7.41
   CTP + 1,2-dihexadecanoyl-sn-glycerol 3-phosphate <-> PPi + H+ + CDP-1,2-dihexadecanoylglycerol  (cytosol_0)
   Genes: fig|287.6642.peg.1430 or fig|287.6642.peg.2995

176. Phosphatidylserine syntase (n-C16:0), EC 2.7.8.8
   L-Serine + CDP-1,2-dihexadecanoylglycerol -> CMP + 2 H+ + phosphatidylserine dihexadecanoyl  (cytosol_0)
   Genes: fig|287.6642.peg.5596

177. Phosphatidylserine decarboxylase (n-C16:0), EC 4.1.1.65
   2 H+ + phosphatidylserine dihexadecanoyl <-> CO2 + phosphatidylethanolamine dihexadecanoyl  (cytosol_0)
   Genes: fig|287.6642.peg.5871

178. palmitoyl-1-acylglycerol-3-phosphate O-acyltransferase, EC 2.3.1.51
   Palmitoyl-CoA + 1-hexadecanoyl-sn-glycerol 3-phosphate -> CoA + 1,2-dihexadecanoyl-sn-glycerol 3-phosphate  (cytosol_0)
   Genes: fig|287.6642.peg.419

179. glycerol-3-phosphate acyltransferase (C16:1), EC 2.3.1.15
   2 H+ + Glycerol-3-phosphate + Hexadecenoyl-ACP -> ACP + 1-hexadec-9-enoyl-sn-glycerol 3-phosphate  (cytosol_0)
   Genes: fig|287.6642.peg.1408

180. 1-hexadec-7-enoyl-sn-glycerol 3-phosphate O-acyltransferase (n-C16:1), EC 2.3.1.51
   H+ + Hexadecenoyl-ACP + 1-hexadec-9-enoyl-sn-glycerol 3-phosphate -> ACP + 1,2-dihexadec-9-enoyl-sn-glycerol 3-phosphate  (cytosol_0)
   Genes: fig|287.6642.peg.419

181. CDP-diacylglycerol synthetase (n-C16:1), EC 2.7.7.41
   CTP + 1,2-dihexadec-9-enoyl-sn-glycerol 3-phosphate <-> PPi + H+ + CDP-1,2-dihexadec-9-enoylglycerol  (cytosol_0)
   Genes: fig|287.6642.peg.1430 or fig|287.6642.peg.2995

182. Phosphatidylserine syntase (n-C16:1), EC 2.7.8.8
   L-Serine + CDP-1,2-dihexadec-9-enoylglycerol -> CMP + 2 H+ + phosphatidylserine dihexadec-9-enoyl  (cytosol_0)
   Genes: fig|287.6642.peg.5596

183. Phosphatidylserine decarboxylase (n-C16:1), EC 4.1.1.65
   2 H+ + phosphatidylserine dihexadec-9-enoyl <-> CO2 + phosphatidylethanolamine dihexadec-9enoyl  (cytosol_0)
   Genes: fig|287.6642.peg.5871

184. Phosphatidylglycerol synthase (n-C16:1), EC 2.7.8.5
   Glycerol-3-phosphate + CDP-1,2-dihexadec-9-enoylglycerol <-> CMP + Phosphatidylglycerophosphate dihexadec-9-enoyl  (cytosol_0)
   Genes: fig|287.6642.peg.2779

185. phosphatidylglycerol phosphate phosphatase (n-C16:1), EC 3.1.3.27
   H2O + Phosphatidylglycerophosphate dihexadec-9-enoyl -> Phosphate + H+ + Phosphatidylglycerol dihexadec-9-enoyl  (cytosol_0)
   Genes: fig|287.6642.peg.983

186. diacylglycerol kinase (n-C16:1), EC 2.7.1.107
   ATP + 1,2-Diacyl-sn-glycerol dihexadec-9-enoyl <-> ADP + 1,2-dihexadec-9-enoyl-sn-glycerol 3-phosphate  (cytosol_0)
   Genes: fig|287.6642.peg.1478

187. Lysophospholipase L1 (2-acylglycerophosphotidate, n-C16:1) (periplasm), EC 3.1.1.5
   H2O + 1-hexadec-9-enoyl-sn-glycerol 3-phosphate <-> 2 H+ + Glycerol-3-phosphate + hexadecenoate  (cytosol_0)
   Genes: fig|287.6642.peg.1794 or fig|287.6642.peg.366

188. glycerol-3-phosphate acyltransferase (C16:0), EC 2.3.1.15
   2 H+ + Glycerol-3-phosphate + Palmitoyl-ACP -> ACP + 1-hexadecanoyl-sn-glycerol 3-phosphate  (cytosol_0)
   Genes: fig|287.6642.peg.1408

189. Lysophospholipase L1 (2-acylglycerophosphoethanolamine, n-C16:1) (periplasm), EC 3.1.1.5
   H2O + 1-Acyl-sn-glycero-3-phosphoethanolamine hexadec-9-enoyl <-> H+ + Glycerophosphoethanolamine + hexadecenoate  (cytosol_0)
   Genes: fig|287.6642.peg.366 or fig|287.6642.peg.1794

190. Lysophospholipase L2 (2-acylglycerophosphoethanolamine, n-C12:0), EC 3.1.1.5
   H2O + 2-Acyl-sn-glycero-3-phosphoethanolamine dodecanoyl <-> H+ + Glycerophosphoethanolamine + ddca  (cytosol_0)
   Genes: fig|287.6642.peg.1794 or fig|287.6642.peg.366

191. Lysophospholipase L1 (2-acylglycerophosphoethanolamine, n-C18:1) (periplasm), EC 3.1.1.5
   H2O + L-2-Lysophosphatidylethanolamine <-> H+ + Glycerophosphoethanolamine + octadecenoate  (cytosol_0)
   Genes: fig|287.6642.peg.1794 or fig|287.6642.peg.366

192. Lysophospholipase L2 (2-acylglycerophosphoethanolamine, n-C16:0), EC 3.1.1.5
   H2O + 2-Acyl-sn-glycero-3-phosphoethanolamine (n-C16:0) <-> H+ + Palmitate + Glycerophosphoethanolamine  (cytosol_0)
   Genes: fig|287.6642.peg.1794 or fig|287.6642.peg.366

193. Lysophospholipase L1 (2-acylglycerophosphoglycerol, n-C16:0) (periplasm), EC 3.1.1.5
   H2O + 1-Acyl-sn-glycero-3-phosphoglycerol hexadecanoyl <-> H+ + Palmitate + Glycerophosphoglycerol  (cytosol_0)
   Genes: fig|287.6642.peg.366 or fig|287.6642.peg.1794

194. Lysophospholipase L2 (2-acylglycerophosphoglycerol, n-C16:0), EC 3.1.1.5
   H2O + 2-Acyl-sn-glycero-3-phosphoglycerol hexadecanoyl <-> H+ + Palmitate + Glycerophosphoglycerol  (cytosol_0)
   Genes: fig|287.6642.peg.366 or fig|287.6642.peg.1794

195. Lysophospholipase L1 (2-acylglycerophosphoethanolamine, n-C16:0) (periplasm), EC 3.1.1.5
   H2O + 1-Acyl-sn-glycero-3-phosphoethanolamine hexadecanoyl <-> H+ + Palmitate + Glycerophosphoethanolamine  (cytosol_0)
   Genes: fig|287.6642.peg.1794 or fig|287.6642.peg.366

196. Lysophospholipase L2 (2-acylglycerophosphoethanolamine, n-C18:1), EC 3.1.1.5
   H2O + 2-Acyl-sn-glycero-3-phosphoethanolamine octadec-11-enoyl <-> H+ + Glycerophosphoethanolamine + octadecenoate  (cytosol_0)
   Genes: fig|287.6642.peg.366 or fig|287.6642.peg.1794

197. Lysophospholipase L2 (2-acylglycerophosphoethanolamine, n-C14:0), EC 3.1.1.5
   H2O + 2-Acyl-sn-glycero-3-phosphoethanolamine tetradecanoyl <-> H+ + Glycerophosphoethanolamine + Myristic acid  (cytosol_0)
   Genes: fig|287.6642.peg.1794 or fig|287.6642.peg.366

198. Lysophospholipase L2 (2-acylglycerophosphoethanolamine, n-C18:0), EC 3.1.1.5
   H2O + 2-Acyl-sn-glycero-3-phosphoethanolamine (n-C18:0) <-> H+ + Glycerophosphoethanolamine + ocdca  (cytosol_0)
   Genes: fig|287.6642.peg.1794 or fig|287.6642.peg.366

199. Lysophospholipase L1 (2-acylglycerophosphoethanolamine, n-C14:0) (periplasm), EC 3.1.1.5
   H2O + 1-Acyl-sn-glycero-3-phosphoethanolamine tetradecanoyl <-> H+ + Glycerophosphoethanolamine + Myristic acid  (cytosol_0)
   Genes: fig|287.6642.peg.366 or fig|287.6642.peg.1794

200. Lysophospholipase L1 (2-acylglycerophosphoethanolamine, n-C12:0) (periplasm), EC 3.1.1.5
   H2O + 1-Acyl-sn-glycero-3-phosphoethanolamine dodecanoyl <-> H+ + Glycerophosphoethanolamine + ddca  (cytosol_0)
   Genes: fig|287.6642.peg.366 or fig|287.6642.peg.1794

201. Lysophospholipase L1 (2-acylglycerophosphoethanolamine, n-C14:1) (periplasm), EC 3.1.1.5
   H2O + 1-Acyl-sn-glycero-3-phosphoethanolamine tetradec-7-enoyl <-> H+ + Glycerophosphoethanolamine + tetradecenoate  (cytosol_0)
   Genes: fig|287.6642.peg.1794 or fig|287.6642.peg.366

202. Lysophospholipase L2 (2-acylglycerophosphoethanolamine, n-C16:1), EC 3.1.1.5
   H2O + 2-Acyl-sn-glycero-3-phosphoethanolamine hexadec-9-enoyl <-> H+ + Glycerophosphoethanolamine + hexadecenoate  (cytosol_0)
   Genes: fig|287.6642.peg.366 or fig|287.6642.peg.1794

203. Lysophospholipase L1 (2-acylglycerophosphoglycerol, n-C16:1) (periplasm), EC 3.1.1.5
   H2O + 1-Acyl-sn-glycero-3-phosphoglycerol hexadec-9-enoyl <-> H+ + Glycerophosphoglycerol + hexadecenoate  (cytosol_0)
   Genes: fig|287.6642.peg.1794 or fig|287.6642.peg.366

204. Glycerophosphodiester phosphodiesterase (Glycerophosphoglycerol), EC 3.1.4.46
   H2O + Glycerophosphoglycerol -> H+ + Glycerol-3-phosphate + Glycerol  (cytosol_0)
   Genes: fig|287.6642.peg.2157 or fig|287.6642.peg.5700

205. Lysophospholipase L2 (2-acylglycerophosphoglycerol, n-C12:0), EC 3.1.1.5
   H2O + 2-Acyl-sn-glycero-3-phosphoglycerol dodecanoyl <-> H+ + ddca + Glycerophosphoglycerol  (cytosol_0)
   Genes: fig|287.6642.peg.1794 or fig|287.6642.peg.366

206. Lysophospholipase L1 (2-acylglycerophosphoglycerol, n-C12:0) (periplasm), EC 3.1.1.5
   H2O + 1-Acyl-sn-glycero-3-phosphoglycerol dodecanoyl <-> H+ + ddca + Glycerophosphoglycerol  (cytosol_0)
   Genes: fig|287.6642.peg.366 or fig|287.6642.peg.1794

207. Lysophospholipase L1 (2-acylglycerophosphoglycerol, n-C18:0) (periplasm), EC 3.1.1.5
   H2O + 1-Acyl-sn-glycero-3-phosphoglycerol octadecanoyl <-> H+ + ocdca + Glycerophosphoglycerol  (cytosol_0)
   Genes: fig|287.6642.peg.1794 or fig|287.6642.peg.366

208. Lysophospholipase L2 (2-acylglycerophosphoglycerol, n-C18:0), EC 3.1.1.5
   H2O + 2-Acyl-sn-glycero-3-phosphoglycerol octadecanoyl <-> H+ + ocdca + Glycerophosphoglycerol  (cytosol_0)
   Genes: fig|287.6642.peg.1794 or fig|287.6642.peg.366

209. Lysophospholipase L1 (2-acylglycerophosphoglycerol, n-C14:1) (periplasm), EC 3.1.1.5
   H2O + 1-Acyl-sn-glycero-3-phosphoglycerol tetradec-7-enoyl <-> H+ + Glycerophosphoglycerol + tetradecenoate  (cytosol_0)
   Genes: fig|287.6642.peg.366 or fig|287.6642.peg.1794

210. Lysophospholipase L2 (2-acylglycerophosphoglycerol, n-C14:0), EC 3.1.1.5
   H2O + 2-Acyl-sn-glycero-3-phosphoglycerol tetradecanoyl <-> H+ + Glycerophosphoglycerol + Myristic acid  (cytosol_0)
   Genes: fig|287.6642.peg.1794 or fig|287.6642.peg.366

211. Lysophospholipase L2 (2-acylglycerophosphoglycerol, n-C18:1), EC 3.1.1.5
   H2O + 2-Acyl-sn-glycero-3-phosphoglycerol octadec-11-enoyl <-> H+ + Glycerophosphoglycerol + octadecenoate  (cytosol_0)
   Genes: fig|287.6642.peg.1794 or fig|287.6642.peg.366

212. Lysophospholipase L1 (2-acylglycerophosphoglycerol, n-C14:0) (periplasm), EC 3.1.1.5
   H2O + 1-Acyl-sn-glycero-3-phosphoglycerol tetradecanoyl <-> H+ + Glycerophosphoglycerol + Myristic acid  (cytosol_0)
   Genes: fig|287.6642.peg.1794 or fig|287.6642.peg.366

213. Lysophospholipase L1 (2-acylglycerophosphoglycerol, n-C18:1) (periplasm), EC 3.1.1.5
   H2O + 1-Acyl-sn-glycero-3-phosphoglycerol octadec-11-enoyl <-> H+ + Glycerophosphoglycerol + octadecenoate  (cytosol_0)
   Genes: fig|287.6642.peg.1794 or fig|287.6642.peg.366

214. Lysophospholipase L2 (2-acylglycerophosphoglycerol, n-C16:1), EC 3.1.1.5
   H2O + 2-Acyl-sn-glycero-3-phosphoglycerol hexadec-9-enoyl <-> H+ + Glycerophosphoglycerol + hexadecenoate  (cytosol_0)
   Genes: fig|287.6642.peg.1794 or fig|287.6642.peg.366

215. fatty-acid--CoA ligase (hexadecenoate), peroxisomal
   ATP + CoA + hexadecenoate -> PPi + AMP + Hexadecenoyl-CoA  (cytosol_0)
   Genes: fig|287.6642.peg.4117 or fig|287.6642.peg.1186 or fig|287.6642.peg.1796 or fig|287.6642.peg.1797

216. fatty-acid--CoA ligase (octadecenoate)
   ATP + CoA + octadecenoate -> PPi + AMP + Octadecenoyl-CoA  (cytosol_0)
   Genes: fig|287.6642.peg.4117 or fig|287.6642.peg.1797 or fig|287.6642.peg.1186 or fig|287.6642.peg.1796

217. 1-tetradec-7-enoyl-sn-glycerol 3-phosphate O-acyltransferase (n-C14:1), EC 2.3.1.51
   H+ + Tetradecenoyl-ACP + 1-tetradec-7-enoyl-sn-glycerol 3-phosphate -> ACP + 1,2-ditetradec-7-enoyl-sn-glycerol 3-phosphate  (cytosol_0)
   Genes: fig|287.6642.peg.419

218. diacylglycerol kinase (n-C14:1), EC 2.7.1.107
   ATP + 1,2-Diacyl-sn-glycerol ditetradec-7-enoyl <-> ADP + 1,2-ditetradec-7-enoyl-sn-glycerol 3-phosphate  (cytosol_0)
   Genes: fig|287.6642.peg.1478

219. CDP-diacylglycerol synthetase (n-C14:1), EC 2.7.7.41
   CTP + 1,2-ditetradec-7-enoyl-sn-glycerol 3-phosphate <-> PPi + H+ + CDP-1,2-ditetradec-7-enoylglycerol  (cytosol_0)
   Genes: fig|287.6642.peg.1430 or fig|287.6642.peg.2995

220. Phosphatidylserine syntase (n-C14:1), EC 2.7.8.8
   L-Serine + CDP-1,2-ditetradec-7-enoylglycerol -> CMP + 2 H+ + phosphatidylserine ditetradec-7-enoyl  (cytosol_0)
   Genes: fig|287.6642.peg.5596

221. Phosphatidylserine decarboxylase (n-C14:1), EC 4.1.1.65
   2 H+ + phosphatidylserine ditetradec-7-enoyl <-> CO2 + phosphatidylethanolamine ditetradec-7-enoyl  (cytosol_0)
   Genes: fig|287.6642.peg.5871

222. 1-octadecanoyl-sn-glycerol 3-phosphate O-acyltransferase (n-C18:0), EC 2.3.1.51
   2 H+ + Octadecanoyl-ACP + 1-octadecanoyl-sn-glycerol 3-phosphate -> ACP + 1,2-dioctadecanoyl-sn-glycerol 3-phosphate  (cytosol_0)
   Genes: fig|287.6642.peg.419

223. 7-methyl-octanoyl-ACP:malonyl-[acyl-carrier-protein] C-acyltransferase (decarboxylating), EC 2.3.1.0
   Malonyl-acyl-carrierprotein- + 7-methyl-octanoyl-ACP -> CO2 + ACP + 9-methyl-3-oxo-decanoyl-ACP  (cytosol_0)
   Genes: fig|287.6642.peg.1758 and (fig|287.6642.peg.4370 or fig|287.6642.peg.2185)

224. 9-methyl-3-oxo-decanoyl-ACP:NADP+ oxidoreductase, EC 1.1.1.0
   H+ + NADPH + 9-methyl-3-oxo-decanoyl-ACP -> NADP + 9-methyl-3-hydroxy-decanoyl-ACP  (cytosol_0)
   Genes: unknown gene

225. 9-methyl-3-hydroxy-decanoyl-ACP hydro-lyase, EC 4.2.1.0
   9-methyl-3-hydroxy-decanoyl-ACP -> H2O + 9-methyl-trans-dec-2-enoyl-ACP  (cytosol_0)
   Genes: unknown gene

226. 9-methyl-trans-dec-2-enoyl-ACP:NAD+ oxidoreductase (A-specific), EC 1.3.1.0
   NADH + H+ + 9-methyl-trans-dec-2-enoyl-ACP -> NAD + 9-methyl-decanoyl-ACP  (cytosol_0)
   Genes: fig|287.6642.peg.3822

227. 9-methyl-decanoyl-ACP:malonyl-[acyl-carrier-protein] C-acyltransferase (decarboxylating), EC 2.3.1.0
   Malonyl-acyl-carrierprotein- + 9-methyl-decanoyl-ACP -> CO2 + ACP + 11-methyl-3-oxo-dodecanoyl-ACP  (cytosol_0)
   Genes: (fig|287.6642.peg.4370 or fig|287.6642.peg.2185) and fig|287.6642.peg.1758

228. 11-methyl-3-oxo-dodecanoyl-ACP:NADP+ oxidoreductase, EC 1.1.1.0
   11-methyl-3-oxo-dodecanoyl-ACP + NADPH + H+ -> 11-methyl-3-hydroxy-dodecanoyl-ACP + NADP  (cytosol_0)
   Genes: unknown gene

229. 11-methyl-3-hydroxy-dodecanoyl-ACP hydro-lyase, EC 4.2.1.0
   11-methyl-3-hydroxy-dodecanoyl-ACP -> 11-methyl-trans-dodec-2-enoyl-ACP + H2O  (cytosol_0)
   Genes: unknown gene

230. 11-methyl-trans-dodec-2-enoyl-ACP:NAD+ oxidoreductase (A-specific), EC 1.3.1.0
   NADH + H+ + 11-methyl-trans-dodec-2-enoyl-ACP -> NAD + 11-methyl-dodecanoyl-ACP  (cytosol_0)
   Genes: fig|287.6642.peg.3822

231. 11-methyl-dodecanoyl-ACP:malonyl-[acyl-carrier-protein] C-acyltransferase (decarboxylating), EC 2.3.1.0
   Malonyl-acyl-carrierprotein- + 11-methyl-dodecanoyl-ACP -> CO2 + ACP + 13-methyl-3-oxo-tetra-decanoyl-ACP  (cytosol_0)
   Genes: fig|287.6642.peg.1758 and (fig|287.6642.peg.2185 or fig|287.6642.peg.4370)

232. 13-methyl-3-oxo-tetra-decanoyl-ACP:NADP+ oxidoreductase, EC 1.1.1.0
   H+ + NADPH + 13-methyl-3-oxo-tetra-decanoyl-ACP -> NADP + 13-methyl-3-hydroxy-tetra-decanoyl-ACP  (cytosol_0)
   Genes: unknown gene

233. 13-methyl-3-hydroxy-tetra-decanoyl-ACP hydro-lyase, EC 4.2.1.0
   13-methyl-3-hydroxy-tetra-decanoyl-ACP -> H2O + 13-methyl-trans-tetra-dec-2-enoyl-ACP  (cytosol_0)
   Genes: unknown gene

234. 13-methyl-trans-tetra-dec-2-enoyl-ACP:NAD+ oxidoreductase (A-specific), EC 1.3.1.0
   NADH + H+ + 13-methyl-trans-tetra-dec-2-enoyl-ACP -> NAD + 13-methyl-tetra-decanoyl-ACP  (cytosol_0)
   Genes: fig|287.6642.peg.3822

235. 13-methyl-tetra-decanoyl-ACP:malonyl-[acyl-carrier-protein] C-acyltransferase (decarboxylating), EC 2.3.1.0
   Malonyl-acyl-carrierprotein- + 13-methyl-tetra-decanoyl-ACP -> CO2 + ACP + 15-methyl-3-oxo-hexa-decanoyl-ACP  (cytosol_0)
   Genes: fig|287.6642.peg.1758 and (fig|287.6642.peg.4370 or fig|287.6642.peg.2185)

236. 15-methyl-3-oxo-hexa-decanoyl-ACP:NADP+ oxidoreductase, EC 1.1.1.0
   H+ + 15-methyl-3-oxo-hexa-decanoyl-ACP + NADPH -> NADP + 15-methyl-3-hydroxy-hexa-decanoyl-ACP  (cytosol_0)
   Genes: unknown gene

237. 15-methyl-3-hydroxy-hexa-decanoyl-ACP hydro-lyase, EC 4.2.1.0
   15-methyl-3-hydroxy-hexa-decanoyl-ACP -> H2O + 15-methyl-trans-hexa-dec-2-enoyl-ACP  (cytosol_0)
   Genes: unknown gene

238. 15-methyl-trans-hexa-dec-2-enoyl-ACP:NAD+ oxidoreductase (A-specific), EC 1.3.1.0
   NADH + H+ + 15-methyl-trans-hexa-dec-2-enoyl-ACP -> NAD + 15-methyl-hexa-decanoyl-ACP  (cytosol_0)
   Genes: fig|287.6642.peg.3822

239. 6-methyl-octanoyl-ACP:malonyl-[acyl-carrier-protein] C-acyltransferase (decarboxylating), EC 2.3.1.0
   Malonyl-acyl-carrierprotein- + 6-methyl-octanoyl-ACP -> CO2 + ACP + 8-methyl-3-oxo-decanoyl-ACP  (cytosol_0)
   Genes: (fig|287.6642.peg.2185 or fig|287.6642.peg.4370) and fig|287.6642.peg.1758

240. 8-methyl-3-oxo-decanoyl-ACP:NADP+ oxidoreductase, EC 1.1.1.0
   NADPH + 8-methyl-3-oxo-decanoyl-ACP + H+ -> 8-methyl-3-hydroxy-decanoyl-ACP + NADP  (cytosol_0)
   Genes: unknown gene

241. 8-methyl-3-hydroxy-decanoyl-ACP hydro-lyase, EC 4.2.1.0
   8-methyl-3-hydroxy-decanoyl-ACP -> H2O + 8-methyl-trans-dec-2-enoyl-ACP  (cytosol_0)
   Genes: unknown gene

242. 8-methyl-trans-dec-2-enoyl-ACP:NAD+ oxidoreductase (A-specific), EC 1.3.1.0
   NADH + H+ + 8-methyl-trans-dec-2-enoyl-ACP -> NAD + 8-methyl-decanoyl-ACP  (cytosol_0)
   Genes: fig|287.6642.peg.3822

243. 8-methyl-decanoyl-ACP:malonyl-[acyl-carrier-protein] C-acyltransferase (decarboxylating), EC 2.3.1.0
   Malonyl-acyl-carrierprotein- + 8-methyl-decanoyl-ACP -> CO2 + ACP + 10-methyl-3-oxo-dodecanoyl-ACP  (cytosol_0)
   Genes: (fig|287.6642.peg.2185 or fig|287.6642.peg.4370) and fig|287.6642.peg.1758

244. 10-methyl-3-oxo-dodecanoyl-ACP:NADP+ oxidoreductase, EC 1.1.1.0
   NADPH + H+ + 10-methyl-3-oxo-dodecanoyl-ACP -> 10-methyl-3-hydroxy-dodecanoyl-ACP + NADP  (cytosol_0)
   Genes: unknown gene

245. 10-methyl-3-hydroxy-dodecanoyl-ACP hydro-lyase, EC 4.2.1.0
   10-methyl-3-hydroxy-dodecanoyl-ACP -> 10-methyl-trans-dodec-2-enoyl-ACP + H2O  (cytosol_0)
   Genes: unknown gene

246. 10-methyl-trans-dodec-2-enoyl-ACP:NAD+ oxidoreductase (A-specific), EC 1.3.1.0
   NADH + H+ + 10-methyl-trans-dodec-2-enoyl-ACP -> NAD + 10-methyl-dodecanoyl-ACP  (cytosol_0)
   Genes: fig|287.6642.peg.3822

247. 10-methyl-dodecanoyl-ACP:malonyl-[acyl-carrier-protein] C-acyltransferase (decarboxylating), EC 2.3.1.0
   Malonyl-acyl-carrierprotein- + 10-methyl-dodecanoyl-ACP -> CO2 + ACP + 12-methyl-3-oxo-tetra-decanoyl-ACP  (cytosol_0)
   Genes: fig|287.6642.peg.1758 and (fig|287.6642.peg.2185 or fig|287.6642.peg.4370)

248. 12-methyl-3-oxo-tetra-decanoyl-ACP:NADP+ oxidoreductase, EC 1.1.1.0
   H+ + 12-methyl-3-oxo-tetra-decanoyl-ACP + NADPH -> NADP + 12-methyl-3-hydroxy-tetra-decanoyl-ACP  (cytosol_0)
   Genes: unknown gene

249. 12-methyl-3-hydroxy-tetra-decanoyl-ACP hydro-lyase, EC 4.2.1.0
   12-methyl-3-hydroxy-tetra-decanoyl-ACP -> 12-methyl-trans-tetra-dec-2-enoyl-ACP + H2O  (cytosol_0)
   Genes: unknown gene

250. 12-methyl-trans-tetra-dec-2-enoyl-ACP:NAD+ oxidoreductase (A-specific), EC 1.3.1.0
   NADH + H+ + 12-methyl-trans-tetra-dec-2-enoyl-ACP -> NAD + 12-methyl-tetra-decanoyl-ACP  (cytosol_0)
   Genes: fig|287.6642.peg.3822

251. 12-methyl-tetra-decanoyl-ACP:malonyl-[acyl-carrier-protein] C-acyltransferase (decarboxylating), EC 2.3.1.0
   Malonyl-acyl-carrierprotein- + 12-methyl-tetra-decanoyl-ACP -> CO2 + ACP + 14-methyl-3-oxo-hexa-decanoyl-ACP  (cytosol_0)
   Genes: fig|287.6642.peg.1758 and (fig|287.6642.peg.2185 or fig|287.6642.peg.4370)

252. 14-methyl-3-oxo-hexa-decanoyl-ACP:NADP+ oxidoreductase, EC 1.1.1.0
   14-methyl-3-oxo-hexa-decanoyl-ACP + H+ + NADPH -> NADP + 14-methyl-3-hydroxy-hexa-decanoyl-ACP  (cytosol_0)
   Genes: unknown gene

253. 14-methyl-3-hydroxy-hexa-decanoyl-ACP hydro-lyase, EC 4.2.1.0
   14-methyl-3-hydroxy-hexa-decanoyl-ACP -> 14-methyl-trans-hexa-dec-2-enoyl-ACP + H2O  (cytosol_0)
   Genes: unknown gene

254. 14-methyl-trans-hexa-dec-2-enoyl-ACP:NAD+ oxidoreductase (A-specific), EC 1.3.1.0
   NADH + H+ + 14-methyl-trans-hexa-dec-2-enoyl-ACP -> NAD + 14-methyl-hexa-decanoyl-ACP  (cytosol_0)
   Genes: fig|287.6642.peg.3822

255. 4-methyl-pentanoyl-ACP:malonyl-[acyl-carrier-protein] C-acyltransferase (decarboxylating), EC 2.3.1.0
   Malonyl-acyl-carrierprotein- + 4-methyl-pentanoyl-ACP -> CO2 + ACP + 6-methyl-3-oxo-heptanoyl-ACP  (cytosol_0)
   Genes: (fig|287.6642.peg.4370 or fig|287.6642.peg.2185) and fig|287.6642.peg.1758

256. 6-methyl-heptanoyl-ACP:malonyl-[acyl-carrier-protein] C-acyltransferase (decarboxylating), EC 2.3.1.0
   Malonyl-acyl-carrierprotein- + 6-methyl-heptanoyl-ACP -> CO2 + ACP + 8-methyl-3-oxo-nonanoyl-ACP  (cytosol_0)
   Genes: fig|287.6642.peg.1758 and (fig|287.6642.peg.4370 or fig|287.6642.peg.2185)

257. 12-methyl-tridecanoyl-ACP:malonyl-[acyl-carrier-protein] C-acyltransferase (decarboxylating), EC 2.3.1.0
   Malonyl-acyl-carrierprotein- + 12-methyl-tridecanoyl-ACP -> CO2 + ACP + 14-methyl-3-oxo-pentadecanoyl-ACP  (cytosol_0)
   Genes: (fig|287.6642.peg.2185 or fig|287.6642.peg.4370) and fig|287.6642.peg.1758

258. 5-methyl-hexanoyl-ACP:malonyl-[acyl-carrier-protein] C-acyltransferase (decarboxylating), EC 2.3.1.0
   Malonyl-acyl-carrierprotein- + 5-methyl-hexanoyl-ACP -> CO2 + ACP + 7-methyl-3-oxo-octanoyl-ACP  (cytosol_0)
   Genes: fig|287.6642.peg.1758 and (fig|287.6642.peg.2185 or fig|287.6642.peg.4370)

259. 7-methyl-3-oxo-octanoyl-ACP:NADP+ oxidoreductase, EC 1.1.1.0
   7-methyl-3-oxo-octanoyl-ACP + NADPH + H+ -> 7-methyl-3-hydroxy-octanoyl-ACP + NADP  (cytosol_0)
   Genes: unknown gene

260. 7-methyl-3-hydroxy-octanoyl-ACP hydro-lyase, EC 4.2.1.0
   7-methyl-3-hydroxy-octanoyl-ACP -> H2O + 7-methyl-trans-oct-2-enoyl-ACP  (cytosol_0)
   Genes: unknown gene

261. 7-methyl-trans-oct-2-enoyl-ACP:NAD+ oxidoreductase (A-specific), EC 1.3.1.0
   NADH + H+ + 7-methyl-trans-oct-2-enoyl-ACP -> NAD + 7-methyl-octanoyl-ACP  (cytosol_0)
   Genes: fig|287.6642.peg.3822

262. 4-methyl-hexanoyl-ACP:malonyl-[acyl-carrier-protein] C-acyltransferase (decarboxylating), EC 2.3.1.0
   Malonyl-acyl-carrierprotein- + 4-methyl-hexanoyl-ACP -> CO2 + ACP + 6-methyl-3-oxo-octanoyl-ACP  (cytosol_0)
   Genes: fig|287.6642.peg.1758 and (fig|287.6642.peg.2185 or fig|287.6642.peg.4370)

263. 6-methyl-3-oxo-octanoyl-ACP:NADP+ oxidoreductase, EC 1.1.1.0
   NADPH + 6-methyl-3-oxo-octanoyl-ACP + H+ -> 6-methyl-3-hydroxy-octanoyl-ACP + NADP  (cytosol_0)
   Genes: unknown gene

264. 6-methyl-3-hydroxy-octanoyl-ACP hydro-lyase, EC 4.2.1.0
   6-methyl-3-hydroxy-octanoyl-ACP -> H2O + 6-methyl-trans-oct-2-enoyl-ACP  (cytosol_0)
   Genes: unknown gene

265. 6-methyl-trans-oct-2-enoyl-ACP:NAD+ oxidoreductase (A-specific), EC 1.3.1.0
   NADH + H+ + 6-methyl-trans-oct-2-enoyl-ACP -> NAD + 6-methyl-octanoyl-ACP  (cytosol_0)
   Genes: fig|287.6642.peg.3822

266. 3-Oxooctodecanoyl-ACP:malonyl-[acyl-carrier-protein] C-acyltransferase (decarboxylating), EC 2.3.1.0
   hexadecanoyl-acp + Malonyl-acyl-carrierprotein- -> CO2 + ACP + 3-Oxooctodecanoyl-ACP  (cytosol_0)
   Genes: fig|287.6642.peg.1758 and (fig|287.6642.peg.2185 or fig|287.6642.peg.4370)

267. 8-methyl-nonanoyl-ACP:malonyl-[acyl-carrier-protein] C-acyltransferase (decarboxylating), EC 2.3.1.0
   Malonyl-acyl-carrierprotein- + 8-methyl-nonanoyl-ACP -> CO2 + ACP + 10-methyl-3-oxo-undecanoyl-ACP  (cytosol_0)
   Genes: fig|287.6642.peg.1758 and (fig|287.6642.peg.4370 or fig|287.6642.peg.2185)

268. 10-methyl-undecanoyl-ACP:malonyl-[acyl-carrier-protein] C-acyltransferase (decarboxylating), EC 2.3.1.0
   Malonyl-acyl-carrierprotein- + 10-methyl-undecanoyl-ACP -> CO2 + ACP + 12-methyl-3-oxo-tridecanoyl-ACP  (cytosol_0)
   Genes: (fig|287.6642.peg.2185 or fig|287.6642.peg.4370) and fig|287.6642.peg.1758

269. 5-methyl-3-oxo-hexanoyl-ACP:NADP+ oxidoreductase, EC 1.1.1.0
   NADPH + H+ + 5-methyl-3-oxo-hexanoyl-ACP -> NADP + 5-methyl-3-hydroxy-hexanoyl-ACP  (cytosol_0)
   Genes: unknown gene

270. 5-methyl-3-hydroxy-hexanoyl-ACP hydro-lyase, EC 4.2.1.0
   5-methyl-3-hydroxy-hexanoyl-ACP -> 5-methyl-trans-hex-2-enoyl-ACP + H2O  (cytosol_0)
   Genes: unknown gene

271. 5-methyl-trans-hex-2-enoyl-ACP:NAD+ oxidoreductase (A-specific), EC 1.3.1.0
   NADH + H+ + 5-methyl-trans-hex-2-enoyl-ACP -> NAD + 5-methyl-hexanoyl-ACP  (cytosol_0)
   Genes: fig|287.6642.peg.3822

272. 4-methyl-3-oxo-hexanoyl-ACP:NADP+ oxidoreductase, EC 1.1.1.0
   4-methyl-3-oxo-hexanoyl-ACP + H+ + NADPH -> 4-methyl-3-hydroxy-hexanoyl-ACP + NADP  (cytosol_0)
   Genes: unknown gene